JX_bin_12_pep (JianfengLiu1/Biohydrogen_GEMs_iMeta): Riboflavin metabolism
Organism: an organism or community that the file does not name
3 reactions and 3 genes.
The model file names no subsystems; reactions are grouped by the subsystem or pathway that their identifiers have in BiGG, VMH, KEGG or MetaCyc, so a group may be only a fragment of its pathway.

- FMN C17H19N4O9P + H2O → Phosphate + Riboflavin C17H20N4O6 in the cytosol. Acid phosphatase (FMN) (EC 3.1.3.102, 3.1.3.2), encoded by JX_bin_12_GM000795.
- GTP + 3 H2O → 2 5 Diamino 6 hydroxy 4 5 phosphoribosylamino pyrimidine + Formate + 2 H+ + Diphosphate in the cytosol. GTP cyclohydrolase II, encoded by JX_bin_12_GM000561.
- 2 5 Diamino 6 hydroxy 4 5 phosphoribosylamino pyrimidine + H2O + H+ → 5-Amino-6-(5'-phosphoribosylamino)uracil + Ammonium in the cytosol. Diaminohydroxyphosphoribosylaminopyrimidine deaminase, encoded by JX_bin_12_GM000559.